Gut microbiome atlas model msp_0059: Pyruvate metabolism
Organism: Barnesiella intestinihominis (metagenomic species pangenome msp_0059)
13 reactions.
The model file names no subsystems; reactions are grouped by the subsystem or pathway that their identifiers have in BiGG, VMH, KEGG or MetaCyc, so a group may be only a fragment of its pathway.

1. (S)-Malate:NADP+ oxidoreductase(oxaloacetate-decarboxylating) (rxn00159), EC 1.1.1.38, 1.1.1.39, 1.1.1.40, 4.1.1.3
   NAD + L-Malate <=> NADH + CO2 + Pyruvate  (cytosol)

2. ATP:pyruvate,water phosphotransferase (rxn00147), EC 2.7.9.2
   H2O + ATP + Pyruvate => Phosphate + AMP + Phosphoenolpyruvate + H+  (cytosol)

3. ATP:pyruvate,orthophosphate phosphotransferase (rxn00151), EC 2.7.9.1
   PPi + AMP + Phosphoenolpyruvate => ATP + Phosphate + Pyruvate + H+  (cytosol)

4. (S)-Malate:NADP+ oxidoreductase(oxaloacetate-decarboxylating) (rxn00161), EC 1.1.1.38, 1.1.1.39, 1.1.1.40, 4.1.1.3
   NADP + L-Malate <=> NADPH + CO2 + Pyruvate  (cytosol)

5. Orthophosphate:oxaloacetate carboxyl-lyase (phosphorylating) (rxn00251), EC 4.1.1.31
   H2O + CO2 + Phosphoenolpyruvate => Phosphate + Oxaloacetate + 2 H+  (cytosol)

6. Oxaloacetate carboxy-lyase (rxn00162), EC 4.1.1.3
   Oxaloacetate + H+ => CO2 + Pyruvate  (cytosol)

7. NTP:pyruvate O2-phosphotransferase (rxn01667), EC 2.7.1.40
   Phosphoenolpyruvate + NDP => Pyruvate + NTP  (cytosol)

8. Acetyl adenylate:CoA ligase (AMP-forming) (rxn00176), EC 6.2.1.1
   CoA + Acetyl adenylate => AMP + Acetyl-CoA  (cytosol)

9. Acetyl-CoA hydrolase (rxn00170), EC 3.1.2.1
   H2O + Acetyl-CoA => CoA + Acetate + H+  (cytosol)

10. Acetate:CoA ligase (AMP-forming) (rxn00226), EC 6.2.1.1
   PPi + Acetyl adenylate => ATP + Acetate + H+  (cytosol)

11. Acetyl phosphate phosphohydrolase (rxn00227), EC 3.6.1.7
   H2O + Acetylphosphate => Phosphate + Acetate + 2 H+  (cytosol)

12. S-(2-Hydroxyacyl)glutathione hydrolase (rxn01274), EC 3.1.2.6
   H2O + (R)-S-Lactoylglutathione => GSH + H+ + D-Lactate  (cytosol)

13. (R)-S-Lactoylglutathione methylglyoxal-lyase (isomerizing) (rxn01834), EC 4.4.1.5
   (R)-S-Lactoylglutathione => GSH + 2-Oxopropanal  (cytosol)